ptrich_4.1 (samseaver/Biochem_Informed_Mechanistic_Gradient_Opt): One carbon pool by folate
Organism: an organism or community that the file does not name
4 reactions and 13 genes.
The model file names no subsystems; reactions are grouped by the subsystem or pathway that their identifiers have in BiGG, VMH, KEGG or MetaCyc, so a group may be only a fragment of its pathway.

reaction | equation | compartment | EC | gene rule | PMID
5,10-methylenetetrahydrofolate:NADP+ oxidoreductase | NADP + 5-10-Methylenetetrahydrofolate ⇌ NADPH + 5-10-Methenyltetrahydrofolate | stroma | 1.5.1.5 | Potri.002G157100 or Potri.011G098600 or Potri.006G114100 or Potri.014G080701 | -
5,10-Methenyltetrahydrofolate 5-hydrolase(decyclizing) | H2O + 5-10-Methenyltetrahydrofolate ⇌ H+ + 10-Formyltetrahydrofolate | stroma | 3.5.4.9 | Potri.002G157100 or Potri.011G098600 or Potri.006G114100 or Potri.014G080701 | -
S-Aminomethyldihydrolipoylprotein:(6S)-tetrahydrofolate | H2O + 5-10-Methenyltetrahydrofolate ⇌ H+ + 5-Formyltetrahydrofolate | stroma | 2.1.2.10 | Potri.001G212000 or Potri.002G109200 or Potri.002G090200 or Potri.005G170800 or Potri.010G254700 or Potri.008G002900 or Potri.006G232300 | -
5-methyltetrahydrofolate:NAD+ oxidoreductase | NAD + 5-Methyltetrahydrofolate ⇌ NADH + H+ + 5-10-Methylenetetrahydrofolate | cytosol | 1.5.1.20 | Potri.007G147300 or Potri.017G000301 | -